Organism: Escherichia coli
Category: Metabolite Pathway / Metabolic

Description
Phospholipids are membrane components in E. coli. The major phospholipids of E. coli are phosphatidylethanolamine, phosphatidylglycerol, and cardiolipin. All phospholipids contain sn-glycerol-3-phosphate esterified with fatty acids at the sn-1 and sn-2 positions. The reaction starts from a glycerone phosphate (dihydroxyacetone phosphate) produced in glycolysis. The glycerone phosphate is transformed into an sn-glycerol 3-phosphate (glycerol 3 phosphate) by NADPH-driven glycerol-3-phosphate dehydrogenase. sn-Glycerol 3-phosphate is transformed to a 1-acyl-sn-glycerol 3-phosphate (lysophosphatidic acid). This can be achieved by an sn-glycerol-3-phosphate acyltransferase that interacts either with a long-chain acyl-CoA or with an acyl-[acp]. The 1-acyl-sn-glycerol 3-phosphate is transformed into a 1,2-diacyl-sn-glycerol 3-phosphate (phosphatidic acid) through a 1-acylglycerol-3-phosphate O-acyltransferase. This compound is then converted into a CPD-diacylglycerol through a CTP phosphatidate cytididyltransferase. CPD-diacylglycerol can be transformed either into an L-1-phosphatidylserine or an L-1-phosphatidylglycerol-phosphate through a phosphatidylserine synthase or a phosphatidylglycerophosphate synthase, respectively. The L-1-phosphatidylserine transforms into L-1-phosphatidylethanolamine through a phosphatidylserine decarboxylase. On the other hand, L-1-phosphatidylglycerol-phosphate gets transformed into an L-1-phosphatidyl-glycerol through a phosphatidylglycerophosphatase. These 2 products combine to produce a cardiolipin and an ethanolamine. The L-1 phosphatidyl-glycerol can also interact with cardiolipin synthase resulting in a glycerol and a cardiolipin.

Reactions
1. Dihydroxyacetone phosphate + Hydrogen Ion + NADPH => NADP + Glycerol 3-phosphate; catalysed by glycerol-3-phosphate dehydrogenase (aerobic) (gpsA); EC 1.1.1.94
2. Acyl carrier protein (acpP) + Glycerol 3-phosphate => Acyl carrier protein (acpP) + LPA(18:1(9Z)/0:0); catalysed by Glycerol-3-phosphate acyltransferase (plsB)
3. LPA(18:1(9Z)/0:0) + Stearoyl-CoA => Coenzyme A + DG(19:1(9Z)/18:1(9Z)/0:0); catalysed by 1-acyl-sn-glycerol-3-phosphate acyltransferase (plsC)
4. Cytidine triphosphate + Hydrogen Ion + DG(19:1(9Z)/18:1(9Z)/0:0) => CDP-DG(19:1(9Z)/18:1(9Z)) + Pyrophosphate; catalysed by Phosphatidate cytidylyltransferase (cdsA)
5. CDP-DG(19:1(9Z)/18:1(9Z)) + Glycerol 3-phosphate => Cytidine monophosphate + Hydrogen Ion + PGP(18:1(9Z)/18:1(9Z)); catalysed by CDP-diacylglycerol--glycerol-3-phosphate 3-phosphatidyltransferase (pgsA)
6. CDP-DG(19:1(9Z)/18:1(9Z)) + L-Serine => Cytidine monophosphate + Hydrogen Ion + PS(19:iso/18:1(9Z)); catalysed by CDP-diacylglycerol--serine O-phosphatidyltransferase (pssA)
7. Acyl carrier protein (acpP) + LPA(18:1(9Z)/0:0) => Acyl carrier protein (acpP) + DG(19:1(9Z)/18:1(9Z)/0:0); catalysed by 1-acyl-sn-glycerol-3-phosphate acyltransferase (plsC)
8. Octadecenoyl-CoA (N-C18:1CoA) + Glycerol 3-phosphate => Coenzyme A + LPA(18:1(9Z)/0:0); catalysed by Glycerol-3-phosphate acyltransferase (plsB)
9. Water + PGP(16:1(9Z)/18:1(9Z)) => Phosphate + PG(15:0/19:iso); catalysed by phosphatidylglycerophosphatase (pgpB, pgpA)
10. Hydrogen Ion + PS(19:iso/19:iso) => PE(19:iso/19:iso) + Carbon dioxide; catalysed by cardiolipin synthase c (clsC)
11. PE(19:iso/19:iso) + PG(15:0/19:iso) => Ethanolamine + CL(15:0cyclo/19:0cycv8c/19:0cycv8c/19:0cycv8c); catalysed by cardiolipin synthase c (clsC)

Linked pathways
glycolysis and pyruvate dehydrogenase (SMP00807)

Proteins
1-acyl-sn-glycerol-3-phosphate acyltransferase (plsC, P26647); Glycerol-3-phosphate dehydrogenase [NAD(P)+] (gpsA, P0A6S7); Phosphatidylglycerophosphatase A (pgpA, P18200); CDP-diacylglycerol--serine O-phosphatidyltransferase (pssA, P23830); Acyl carrier protein (acpP, P0A6A8); Glycerol-3-phosphate acyltransferase (plsB, P0A7A7); CDP-diacylglycerol--glycerol-3-phosphate 3-phosphatidyltransferase (pgsA, P0ABF8); cardiolipin synthase c (clsC, P75919); Phosphatidate cytidylyltransferase (cdsA, P0ABG1); Phosphatidylglycerophosphatase B (pgpB, P0A924)

Metabolites
CDP-DG(19:1(9Z)/18:1(9Z)); CL(15:0cyclo/19:0cycv8c/19:0cycv8c/19:0cycv8c); Carbon dioxide; Coenzyme A; Cytidine monophosphate; Cytidine triphosphate; DG(19:1(9Z)/18:1(9Z)/0:0); Dihydroxyacetone phosphate; Ethanolamine; Glycerol 3-phosphate; Hydrogen Ion; L-Serine; LPA(18:1(9Z)/0:0); NADP; NADPH; Octadecenoyl-CoA (N-C18:1CoA); PE(19:iso/19:iso); PG(15:0/19:iso); PGP(16:1(9Z)/18:1(9Z)); PGP(18:1(9Z)/18:1(9Z)); PS(19:iso/18:1(9Z)); PS(19:iso/19:iso); Phosphate; Pyrophosphate; Stearoyl-CoA; Water

References
PMID 26443744, PMID 8041620, PMID 9278503, PMID 16738553, PMID 10074094, PMID 6251087, PMID 6997313, PMID 1557036, PMID 2995358, PMID 2002065, PMID 9205837, PMID 3042771, PMID 7610040, PMID 3003065, PMID 8195097, PMID 9097040, PMID 2846511, PMID 8940025

Pathway: Phospholipid Biosynthesis CL(15:0cycw5/19:0cycw7/19:0cycw7/19:0cycw7) (SMP0001219, PW001203)